# Pentose and glucuronate interconversions - Shewanella sp. JNE2
KEGG pathway shej00040
Organism: Shewanella sp. JNE2 (Prokaryotes > Bacteria > other Gammaproteobacteria > Shewanella)
Derived from the reference map by orthology, which does not show that the pathway is active here.
Class: Metabolism > Carbohydrate metabolism

[Reactions]
- D-Glucose 1-phosphate => UDP-glucose. UTP + D-Glucose 1-phosphate <=> Diphosphate + UDP-glucose (R00289, EC 2.7.7.9). Catalysed by UTP--glucose-1-phosphate uridylyltransferase: galU (MZ182_06620).
- D-Xylose => D-Xylonolactone. D-Xylose + NAD+ <=> D-Xylonolactone + NADH + H+ (R01429, EC 1.1.1.175). Catalysed by D-xylose 1-dehydrogenase: MZ182_10325.
- D-Ribulose 5-phosphate <=> D-Xylulose 5-phosphate (R01529, EC 5.1.3.1). Catalysed by ribulose-phosphate 3-epimerase: rpe (MZ182_19205).
- D-Ribulose <=> D-Ribulose 5-phosphate. ATP + D-Ribulose <=> ADP + D-Ribulose 5-phosphate (R01526, EC 2.7.1.16). Catalysed by L-ribulokinase: MZ182_10360.
- L-Arabinose <=> L-Ribulose (R01761, EC 5.3.1.4). Catalysed by L-arabinose isomerase: araA (MZ182_10350).
- L-Ribulose <=> L-Ribulose 5-phosphate. ATP + L-Ribulose <=> ADP + L-Ribulose 5-phosphate (R02439, EC 2.7.1.16). Catalysed by L-ribulokinase: MZ182_10360.
- L-Ribulose 5-phosphate <=> D-Xylulose 5-phosphate (R05850, EC 5.1.3.4). Catalysed by L-ribulose-5-phosphate 4-epimerase: MZ182_10355.
